LPlantarum (Anna-cell/mimeco): MUC-GLYCAN DEG
Organism: an organism or community that the file does not name
44 reactions and 3 genes.

- H2O + Galactosylglycerol => Glycerol + Galactose in the cytosol. Galactosylglycerol galactohydrolase (EC 3.2.1.22), encoded by WP_022638264.1.
- H2O + Galactinol => Galactose + L-Inositol in the cytosol. 3-O-alpha-D-Galactosyl-1D-myo-inositol galactohydrolase (EC 3.2.1.22), encoded by WP_022638264.1.
- H2O + Epimelibiose => Galactose + D-Mannose in the cytosol. Epimelibiose galactohydrolase (EC 3.2.1.22), encoded by WP_022638264.1.
- H2O + Lactose-6-phosphate => Phosphate + LACT in the cytosol. glycosyl hydrolase family 35 protein (EC 3.2.1.23), encoded by WP_022638262.1 and WP_022638263.1.
- H2O + LACT => D-Glucose + Galactose in the cytosol. Lactose galactohydrolase (EC 3.2.1.108), encoded by WP_022638262.1 and WP_022638263.1.
- H2O + LACT => Galactose + ALPHA-D-GLUCOSE in the cytosol. Lactose galactohydrolase (EC 3.2.1.108), encoded by WP_022638262.1 and WP_022638263.1.
- H2O + Melibiitol => Sorbitol + Galactose in the cytosol. Melibiitol galactohydrolase (EC 3.2.1.22), encoded by WP_022638264.1.
- H2O + LacCer => beta D-Galactose + Glucocerebroside in the cytosol. beta-D-Galactosyl-1,4-beta-D-glucosylceramide galactohydrolase (EC 3.2.1.23), encoded by WP_022638262.1 and WP_022638263.1.
- H2O + Stachyose => Galactose + Melitose in the cytosol. a-galactosidase (stachyose) (EC 3.2.1.22), encoded by WP_022638264.1.
- H2O + Melitose => Sucrose + Galactose in the cytosol. Raffinose galactohydrolase (EC 3.2.1.22), encoded by WP_022638264.1.
- H2O + Melitose => Sucrose + beta D-Galactose in the cytosol. Raffinose galactohydrolase (EC 3.2.1.22), encoded by WP_022638264.1.
- H2O + Melitose => Sucrose + alpha-D-Galactose in the cytosol. Raffinose galactohydrolase (EC 3.2.1.22), encoded by WP_022638264.1.
- H2O + Digalactosylceramide <=> Galactose + Cerebroside in the cytosol. alpha-galactosidase, putative / melibiase, putative / alpha-D-galactoside galactohydrolase, putative (EC 3.2.1.22), encoded by WP_022638264.1.
- H2O + DGDG <=> Galactose + MGDG in the cytosol. alpha-galactosidase, putative / melibiase, putative / alpha-D-galactoside galactohydrolase, putative (EC 3.2.1.22), encoded by WP_022638264.1.
- H2O + GM1 <=> Galactose + GM2 in the cytosol. glycosyl hydrolase family 35 protein (EC 3.2.1.23), encoded by WP_022638262.1 and WP_022638263.1.
- H2O + 3-Ketolactose => beta-D-Glucose + 3-Keto-beta-D-galactose in the cytosol. 3-Ketolactose galactohydrolase (EC 3.2.1.23), encoded by WP_022638262.1 and WP_022638263.1.
- H2O + GA1 => Galactose + GA2 in the cytosol. Gal-beta1->3GalNAc-beta1->4Gal-beta1->4Glc-beta1->1'Cer galactohydrolase (EC 3.2.1.23), encoded by WP_022638262.1 and WP_022638263.1.
- H2O + Manninotriose => Galactose + Melibiose in the cytosol. rxn03838 (EC 3.2.1.22), encoded by WP_022638264.1.
- H2O + Melibiose => D-Glucose + Galactose in the cytosol. melibiose galactohydrolase (EC 3.2.1.22), encoded by WP_022638264.1.
- H2O + Melibiose => beta-D-Glucose + alpha-D-Galactose in the cytosol. alpha-D-galactosidase (EC 3.2.1.22), encoded by WP_022638264.1.
- H2O + Melibiose => ALPHA-D-GLUCOSE + alpha-D-Galactose in the cytosol. melibiose galactohydrolase (EC 3.2.1.22), encoded by WP_022638264.1.
- H2O + LacCer => Galactose + Glucocerebroside in the cytosol. beta-D-Galactosyl-1,4-beta-D-glucosylceramide galactohydrolase (EC 3.2.1.23), encoded by WP_022638262.1 and WP_022638263.1.
- H2O + Digalactosylceramide => Galactose + Cerebroside in the cytosol. Digalactosylceramide galactohydrolase (EC 3.2.1.22), encoded by WP_022638264.1.
- H2O + DGDG => Galactose + MGDG in the cytosol. Digalactosyl-diacylglycerol galactohydrolase (EC 3.2.1.22), encoded by WP_022638264.1.
- H2O + GM1 => Galactose + GM2 in the cytosol. D-Galactosyl-N-acetyl-D-galactosaminyl-(N-acetylneuraminyl)-D- galactosyl-D-glucosylceramide galactohydrolase (EC 3.2.1.23), encoded by WP_022638262.1 and WP_022638263.1.
- H2O + Galactosylglycerol => Glycerol + beta D-Galactose in the cytosol. Galactosylglycerol galactohydrolase (EC 3.2.1.22), encoded by WP_022638264.1.
- H2O + Galactosylglycerol => Glycerol + alpha-D-Galactose in the cytosol. Galactosylglycerol galactohydrolase (EC 3.2.1.22), encoded by WP_022638264.1.
- H2O + Galactinol => L-Inositol + beta D-Galactose in the cytosol. 1-alpha-D-Galactosyl-myo-inositol galactohydrolase (EC 3.2.1.22), encoded by WP_022638264.1.
- H2O + Galactinol => L-Inositol + alpha-D-Galactose in the cytosol. 1-alpha-D-Galactosyl-myo-inositol galactohydrolase (EC 3.2.1.22), encoded by WP_022638264.1.
- H2O + Epimelibiose => alpha-D-Galactose + ALPHA-D-MANNOSE in the cytosol. Epimelibiose galactohydrolase (EC 3.2.1.22), encoded by WP_022638264.1.
- H2O + Melibiitol => Sorbitol + beta D-Galactose in the cytosol. Melibiitol galactohydrolase (EC 3.2.1.22), encoded by WP_022638264.1.
- H2O + Melibiitol => Sorbitol + alpha-D-Galactose in the cytosol. Melibiitol galactohydrolase (EC 3.2.1.22), encoded by WP_022638264.1.
- H2O + LacCer => Glucocerebroside + alpha-D-Galactose in the cytosol. R06099 (EC 3.2.1.23), encoded by WP_022638262.1 and WP_022638263.1.
- H2O + Stachyose => Melitose + beta D-Galactose in the cytosol. R03634 (EC 3.2.1.22), encoded by WP_022638264.1.
- H2O + Stachyose => Melitose + alpha-D-Galactose in the cytosol. R03634 (EC 3.2.1.22), encoded by WP_022638264.1.
- H2O + Digalactosylceramide => beta D-Galactose + Cerebroside in the cytosol. Digalactosylceramide galactohydrolase (EC 3.2.1.22), encoded by WP_022638264.1.
- H2O + Digalactosylceramide => Cerebroside + alpha-D-Galactose in the cytosol. Digalactosylceramide galactohydrolase (EC 3.2.1.22), encoded by WP_022638264.1.
- H2O + 2,3-Di-O-acyl-1-O-(6-O-alpha-D-galactosyl-beta-D-galactosyl)-D- glycerol => beta D-Galactose + MGDG in the cytosol. Digalactosyl-diacylglycerol galactohydrolase (EC 3.2.1.22), encoded by WP_022638264.1.
- H2O + 2,3-Di-O-acyl-1-O-(6-O-alpha-D-galactosyl-beta-D-galactosyl)-D- glycerol => MGDG + alpha-D-Galactose in the cytosol. Digalactosyl-diacylglycerol galactohydrolase (EC 3.2.1.22), encoded by WP_022638264.1.
- H2O + GM1 => beta D-Galactose + GM2 in the cytosol. D-Galactosyl-N-acetyl-D-galactosaminyl-(N-acetylneuraminyl)-D- galactosyl-D-glucosylceramide galactohydrolase (EC 3.2.1.23), encoded by WP_022638262.1 and WP_022638263.1.
- H2O + GM1 => GM2 + alpha-D-Galactose in the cytosol. D-Galactosyl-N-acetyl-D-galactosaminyl-(N-acetylneuraminyl)-D- galactosyl-D-glucosylceramide galactohydrolase (EC 3.2.1.23), encoded by WP_022638262.1 and WP_022638263.1.
- H2O + GA1 => beta D-Galactose + GA2 in the cytosol. Gal-beta1->3GalNAc-beta1->4Gal-beta1->4Glc-beta1->1'Cer galactohydrolase (EC 3.2.1.23), encoded by WP_022638262.1 and WP_022638263.1.
- H2O + GA1 => GA2 + alpha-D-Galactose in the cytosol. Gal-beta1->3GalNAc-beta1->4Gal-beta1->4Glc-beta1->1'Cer galactohydrolase (EC 3.2.1.23), encoded by WP_022638262.1 and WP_022638263.1.
- H2O + Manninotriose => Melibiose + alpha-D-Galactose in the cytosol. R05549 (EC 3.2.1.22), encoded by WP_022638264.1.

Genes: WP_022638262.1, WP_022638263.1, WP_022638264.1